# Cardiolipin Biosynthesis CL(i-14:0/i-14:0/a-15:0/i-19:0) (SMP0062341, PW063293)

Organism: Homo sapiens
Category: Disease

## Summary
Cardiolipin (CL) is an important component of the inner mitochondrial membrane where it constitutes about 20% of the total lipid composition. It is essential for the optimal function of numerous enzymes that are involved in mitochondrial energy metabolism. (Wikipedia) Cardiolipin biosynthesis occurs mainly in the mitochondria, but there also exists an alternative synthesis route for CDP-diacylglycerol that takes place in the endoplasmic reticulum. This second route may supplement this pathway. All membrane-localized enzymes are coloured dark green in the image. First, dihydroxyacetone phosphate (or glycerone phosphate) from glycolysis is used by the cytosolic enzyme glycerol-3-phosphate dehydrogenase [NAD(+)] to synthesize sn-glycerol 3-phosphate. Second, the mitochondrial outer membrane enzyme glycerol-3-phosphate acyltransferase esterifies an acyl-group to the sn-1 position of sn-glycerol 3-phosphate to form 1-acyl-sn-glycerol 3-phosphate (lysophosphatidic acid or LPA). Third, the enzyme 1-acyl-sn-glycerol-3-phosphate acyltransferase converts LPA into phosphatidic acid (PA or 1,2-diacyl-sn-glycerol 3-phosphate) by esterifying an acyl-group to the sn-2 position of the glycerol backbone. PA is then transferred to the inner mitochondrial membrane to continue cardiolipin synthesis. Fourth, magnesium-dependent phosphatidate cytidylyltransferase catalyzes the conversion of PA into CDP-diacylglycerol. Fifth, CDP-diacylglycerol--glycerol-3-phosphate 3-phosphatidyltransferase synthesizes phosphatidylglycerophosphate (PGP). Sixth, phosphatidylglycerophosphatase and protein-tyrosine phosphatase dephosphorylates PGP to form phosphatidylglycerol (PG). Last, cardiolipin synthase catalyzes the synthesis of cardiolipin by transferring a phosphatidyl group from a second CDP-diacylglycerol to PG. It requires a divalent metal cation cofactor. Newly synthesized cardiolipins undergo remodeling, a process carried out by the enzyme tafazzin. A mutated tafazzin gene disrupts this post-synthetic remodeling and causes Barth syndrome (BTHS), an X-linked human disease (PMID: 16973164). BTHS patients seem to lack acyl specificity and consequently, many potential cardiolipin species can exist (PMID: 16226238).

## Proteins
Phosphatidate cytidylyltransferase 2 (CDS2, O95674); Cardiolipin synthase (CRLS1, Q9UJA2); CDP-diacylglycerol--glycerol-3-phosphate 3-phosphatidyltransferase, mitochondrial (PGS1, Q32NB8); Glycerol-3-phosphate acyltransferase 1, mitochondrial (GPAM, Q9HCL2); Glycerol-3-phosphate dehydrogenase [NAD(+)], cytoplasmic (GPD1, P21695); Phosphatidylglycerophosphatase and protein-tyrosine phosphatase 1 (PTPMT1, Q8WUK0); 1-acyl-sn-glycerol-3-phosphate acyltransferase epsilon (AGPAT5, Q9NUQ2)

## Metabolites
CDP-DG(a-15:0/i-19:0); CDP-DG(i-14:0/i-14:0); CL(i-14:0/i-14:0/a-15:0/i-19:0); Coenzyme A; Cytidine monophosphate; Cytidine triphosphate; Dihydroxyacetone phosphate; Glycerol 3-phosphate; Hydrogen Ion; Isotetradecanoyl-CoA; LPA(i-14:0/0:0); NAD; NADH; PA(i-14:0/i-14:0); PG(i-14:0/i-14:0); PGP(i-14:0/i-14:0); Phosphate; Pyrophosphate; Water

## Reactions
1. NADH + Dihydroxyacetone phosphate + Hydrogen Ion => NAD + Glycerol 3-phosphate; catalyst: Glycerol-3-phosphate dehydrogenase [NAD(+)], cytoplasmic (GPD1)
2. Isotetradecanoyl-CoA + Glycerol 3-phosphate => Coenzyme A + LPA(i-14:0/0:0); catalyst: Glycerol-3-phosphate acyltransferase 1, mitochondrial (GPAM)
3. LPA(i-14:0/0:0) + Isotetradecanoyl-CoA => Coenzyme A + PA(i-14:0/i-14:0); catalyst: 1-acyl-sn-glycerol-3-phosphate acyltransferase epsilon (AGPAT5)
4. PA(i-14:0/i-14:0) + Cytidine triphosphate => CDP-DG(i-14:0/i-14:0) + Pyrophosphate; catalyst: Phosphatidate cytidylyltransferase 2 (CDS2); EC 2.7.7.41
5. CDP-DG(i-14:0/i-14:0) + Glycerol 3-phosphate => Cytidine monophosphate + PGP(i-14:0/i-14:0); catalyst: CDP-diacylglycerol--glycerol-3-phosphate 3-phosphatidyltransferase, mitochondrial (PGS1); EC 2.7.8.5
6. PGP(i-14:0/i-14:0) + Water => PG(i-14:0/i-14:0) + Phosphate; catalyst: Phosphatidylglycerophosphatase and protein-tyrosine phosphatase 1 (PTPMT1)
7. PG(i-14:0/i-14:0) + CDP-DG(a-15:0/i-19:0) => Cytidine monophosphate + CL(i-14:0/i-14:0/a-15:0/i-19:0); catalyst: Cardiolipin synthase (CRLS1)

## Linked pathways
Glycolysis via Dihydroxyacetone phosphate

## References
PMID 16678169, PMID 21173190, PMID 22409430, PMID 18238778, PMID 16460752, PMID 24549054, PMID 7772607, PMID 14702039, PMID 17974005